phaeogem Ectocarpus sp6 SP, a genome-scale metabolic model of Ectocarpus: subsystems with one or two reactions (part 11 of 11)

cuticular wax biosynthesis
1. RXNQT-4193
   a very-long-chain fatty alcohol + a long-chain fatty acyl-CoA -> a very-long-chain alcohol--long-chain acyl wax ester + coenzyme A  (cytosol)
   Genes: (Ecto_sp6_S_contig44_12411_1 and Ecto_sp6_S_contig44_12410_1) or (Ecto_sp6_S_contig132_2989_1) or (Ecto_sp6_S_contig250_7799_1) or (Ecto_sp6_S_contig66_15510_1) or (Ecto_sp6_S_contig250_7799_1 and Ecto_sp6_S_contig261_8063_1 and Ecto_sp6_S_contig132_2989_1)

S-adenosyl-L-methionine biosynthesis
1. ATP:L-methione S-adenosyltransferase (S-ADENMETSYN-RXN)
   ATP + L-methionine + H2O -> S-adenosyl-L-methionine + phosphate + diphosphate  (cytosol)
   Genes: Ecto_sp6_S_contig52_13785_1

ethylene biosynthesis I (plants)
1. ATP:L-methione S-adenosyltransferase (S-ADENMETSYN-RXN)
   ATP + L-methionine + H2O -> S-adenosyl-L-methionine + phosphate + diphosphate  (cytosol)
   Genes: Ecto_sp6_S_contig52_13785_1

salicylate degradation I
1. salicylate,NADH:oxygen oxidoreductase (1-hydroxylating, (SALICYLATE-1-MONOOXYGENASE-RXN)
   salicylate + dioxygen + NADH + 2 H+ -> catechol + CO2 + H2O + NAD+  (cytosol)
   Genes: (Ecto_sp6_S_contig138_3350_1) or (Ecto_sp6_S_contig14_3437_1) or (Ecto_sp6_S_contig16_4581_1) or (Ecto_sp6_S_contig32_9680_1)

spermidine biosynthesis I
1. S-Adenosyl-L-methionine carboxy-lyase (SAMDECARB-RXN)
   S-adenosyl-L-methionine + H+ -> CO2 + S-adenosyl 3-(methylsulfanyl)propylamine  (cytosol)
   Genes: (Ecto_sp6_S_contig28_8386_1) or (Ecto_sp6_S_contig11_1184_1) or (Ecto_sp6_S_contig66_15472_1) or (Ecto_sp6_S_contig28_8386_1 and Ecto_sp6_S_contig11_1184_1) or (Ecto_sp6_S_contig11_1182_1)
2. S-Adenosylmethioninamine:putrescine 3-aminopropyltransferase (SPERMIDINESYN-RXN)
   putrescine + S-adenosyl 3-(methylsulfanyl)propylamine <-> H+ + spermidine + S-methyl-5'-thioadenosine  (cytosol)
   Genes: (Ecto_sp6_S_contig1_156_1) or (Ecto_sp6_S_contig46_12611_1) or (Ecto_sp6_S_contig23_7217_1)

spermine biosynthesis
1. S-Adenosyl-L-methionine carboxy-lyase (SAMDECARB-RXN)
   S-adenosyl-L-methionine + H+ -> CO2 + S-adenosyl 3-(methylsulfanyl)propylamine  (cytosol)
   Genes: (Ecto_sp6_S_contig28_8386_1) or (Ecto_sp6_S_contig11_1184_1) or (Ecto_sp6_S_contig66_15472_1) or (Ecto_sp6_S_contig28_8386_1 and Ecto_sp6_S_contig11_1184_1) or (Ecto_sp6_S_contig11_1182_1)
2. spermine synthase (SPERMINE-SYNTHASE-RXN)
   spermidine + S-adenosyl 3-(methylsulfanyl)propylamine -> H+ + spermine + S-methyl-5'-thioadenosine  (cytosol)
   Genes: (Ecto_sp6_S_contig1_156_1) or (Ecto_sp6_S_contig23_7217_1)

creatinine degradation I
1. monomethylglycine dehydrogenase (SARCOSINE-DEHYDROGENASE-RXN)
   sarcosine + H2O + an oxidized electron-transfer flavoprotein + H+ -> glycine + formaldehyde + a reduced electron-transfer flavoprotein  (cytosol)
   Genes: Ecto_sp6_S_contig45_12428_1

creatinine degradation II
1. monomethylglycine dehydrogenase (SARCOSINE-DEHYDROGENASE-RXN)
   sarcosine + H2O + an oxidized electron-transfer flavoprotein + H+ -> glycine + formaldehyde + a reduced electron-transfer flavoprotein  (cytosol)
   Genes: Ecto_sp6_S_contig45_12428_1

sedoheptulose bisphosphate bypass
1. Sedoheptulose 1,7-bisphosphate D-glyceraldehyde-3-phosphate-lyase (SEDOBISALDOL-RXN)
   D-sedoheptulose 1,7-bisphosphate <-> glycerone phosphate + D-erythrose 4-phosphate  (cytosol)
   Genes: (Ecto_sp6_S_contig39_11072_1) or (Ecto_sp6_S_contig41_11887_1) or (Ecto_sp6_S_contig9_18157_1) or (Ecto_sp6_S_contig64_15276_1) or (Ecto_sp6_S_contig27_8200_1) or (Ecto_sp6_S_contig104_961_1) or (Ecto_sp6_S_contig10_429_1) or (Ecto_sp6_S_contig23_7218_1) or (Ecto_sp6_S_contig115_1728_1)

N-3-oxalyl-L-2,3-diaminopropanoate biosynthesis
1. serine O-acetyltransferase (SERINE-O-ACETTRAN-RXN)
   L-serine + acetyl-CoA -> O-acetyl-L-serine + coenzyme A  (cytosol)
   Genes: (Ecto_sp6_S_contig108_1131_1 and Ecto_sp6_S_contig108_1132_1) or (Ecto_sp6_S_contig28_8351_1) or (Ecto_sp6_S_contig19_5491_1) or (Ecto_sp6_S_contig46_12692_1) or (Ecto_sp6_S_contig46_12691_1) or (Ecto_sp6_S_contig108_1132_1) or (Ecto_sp6_S_contig108_1131_1)

D-cycloserine biosynthesis
1. serine O-acetyltransferase (SERINE-O-ACETTRAN-RXN)
   L-serine + acetyl-CoA -> O-acetyl-L-serine + coenzyme A  (cytosol)
   Genes: (Ecto_sp6_S_contig108_1131_1 and Ecto_sp6_S_contig108_1132_1) or (Ecto_sp6_S_contig28_8351_1) or (Ecto_sp6_S_contig19_5491_1) or (Ecto_sp6_S_contig46_12692_1) or (Ecto_sp6_S_contig46_12691_1) or (Ecto_sp6_S_contig108_1132_1) or (Ecto_sp6_S_contig108_1131_1)

siroheme biosynthesis
1. S-Adenosyl-L-methionine:uroporphyrin-III C-methyltransferase (SIROHEME-FERROCHELAT-RXN)
   sirohydrochlorin + Fe2+ -> 2 H+ + siroheme  (cytosol)
   Genes: Ecto_sp6_S_contig25_7650_1

superpathway of polyamine biosynthesis II
1. spermine synthase (SPERMINE-SYNTHASE-RXN)
   spermidine + S-adenosyl 3-(methylsulfanyl)propylamine -> H+ + spermine + S-methyl-5'-thioadenosine  (cytosol)
   Genes: (Ecto_sp6_S_contig1_156_1) or (Ecto_sp6_S_contig23_7217_1)

indolmycin biosynthesis
1. L-glutamate 5-semialdehyde dehydratase (spontaneous) (SPONTPRO-RXN)
   H+ + H2O + (S)-1-pyrroline-5-carboxylate <-> L-glutamate-5-semialdehyde  (cytosol)

epoxysqualene biosynthesis
1. Squalene,hydrogen-donor:oxygen oxidoreductase (2,3-epoxidizing) (SQUALENE-MONOOXYGENASE-RXN)
   squalene + dioxygen + a reduced [NADPH-hemoprotein reductase] -> (3S)-2,3-epoxy-2,3-dihydrosqualene + H2O + an oxidized [NADPH-hemoprotein reductase]  (cytosol)
   Genes: (Ecto_sp6_S_contig48_12915_1) or (Ecto_sp6_S_contig47_12759_1)

pyruvate fermentation to acetate VI
1. Succinate:CoA ligase (ADP-forming) (SUCCCOASYN-RXN)
   succinate + coenzyme A + ATP <-> succinyl-CoA + ADP + phosphate  (cytosol)
   Genes: (Ecto_sp6_S_contig29_8607_1) or (Ecto_sp6_S_contig27_8288_1)

succinate to cytochrome bd oxidase electron transfer
1. succinate dehydrogenase (irreversible) (SUCCINATE-DEHYDROGENASE-UBIQUINONE-RXN)
   a ubiquinone + succinate -> a ubiquinol + fumarate  (cytosol)
   Genes: (Ecto_sp6_S_contig81_17373_1) or (Ecto_sp6_S_contig37_10780_1) or (Ecto_sp6_S_contig40_11707_1) or (Ecto_sp6_S_contig6_14709_1)

succinate to cytochrome bo oxidase electron transfer
1. succinate dehydrogenase (irreversible) (SUCCINATE-DEHYDROGENASE-UBIQUINONE-RXN)
   a ubiquinone + succinate -> a ubiquinol + fumarate  (cytosol)
   Genes: (Ecto_sp6_S_contig81_17373_1) or (Ecto_sp6_S_contig37_10780_1) or (Ecto_sp6_S_contig40_11707_1) or (Ecto_sp6_S_contig6_14709_1)

4-aminobutanoate degradation IV
1. Succinate-semialdehyde:NAD+ oxidoreductase (SUCCINATE-SEMIALDEHYDE-DEHYDROGENASE-RXN)
   succinate semialdehyde + H2O + NAD+ -> succinate + NADH + 2 H+  (cytosol)
   Genes: Ecto_sp6_S_contig68_15735_1

N-methylpyrrolidone degradation
1. Succinate-semialdehyde:NAD+ oxidoreductase (SUCCINATE-SEMIALDEHYDE-DEHYDROGENASE-RXN)
   succinate semialdehyde + H2O + NAD+ -> succinate + NADH + 2 H+  (cytosol)
   Genes: Ecto_sp6_S_contig68_15735_1

4-aminobutanoate degradation I
1. Succinate-semialdehyde:NAD+ oxidoreductase (SUCCINATE-SEMIALDEHYDE-DEHYDROGENASE-RXN)
   succinate semialdehyde + H2O + NAD+ -> succinate + NADH + 2 H+  (cytosol)
   Genes: Ecto_sp6_S_contig68_15735_1

4-hydroxyphenylacetate degradation
1. Succinate-semialdehyde:NADP+ oxidoreductase (SUCCSEMIALDDEHYDROG-RXN)
   succinate semialdehyde + NADP+ + H2O -> succinate + NADPH + 2 H+  (cytosol)
   Genes: (Ecto_sp6_S_contig68_15735_1) or (Ecto_sp6_S_contig87_17801_1)

nicotine degradation II (pyrrolidine pathway)
1. Succinate-semialdehyde:NADP+ oxidoreductase (SUCCSEMIALDDEHYDROG-RXN)
   succinate semialdehyde + NADP+ + H2O -> succinate + NADPH + 2 H+  (cytosol)
   Genes: (Ecto_sp6_S_contig68_15735_1) or (Ecto_sp6_S_contig87_17801_1)

4-aminobutanoate degradation II
1. Succinate-semialdehyde:NADP+ oxidoreductase (SUCCSEMIALDDEHYDROG-RXN)
   succinate semialdehyde + NADP+ + H2O -> succinate + NADPH + 2 H+  (cytosol)
   Genes: (Ecto_sp6_S_contig68_15735_1) or (Ecto_sp6_S_contig87_17801_1)

dissimilatory sulfate reduction I (to hydrogen sufide))
1. ATP:sulfate adenylyltransferase (SULFATE-ADENYLYLTRANS-RXN)
   ATP + H+ + sulfate <-> adenosine 5'-phosphosulfate + diphosphate  (cytosol)
   Genes: (Ecto_sp6_S_contig29_8623_1 and Ecto_sp6_S_contig58_14410_1) or (Ecto_sp6_S_contig116_1759_1) or (Ecto_sp6_S_contig11_1349_1) or (Ecto_sp6_S_contig27_8240_1) or (Ecto_sp6_S_contig23_7274_1) or (Ecto_sp6_S_contig29_8623_1) or (Ecto_sp6_S_contig58_14410_1)

sulfite oxidation III
1. ATP:sulfate adenylyltransferase (SULFATE-ADENYLYLTRANS-RXN)
   ATP + H+ + sulfate <-> adenosine 5'-phosphosulfate + diphosphate  (cytosol)
   Genes: (Ecto_sp6_S_contig29_8623_1 and Ecto_sp6_S_contig58_14410_1) or (Ecto_sp6_S_contig116_1759_1) or (Ecto_sp6_S_contig11_1349_1) or (Ecto_sp6_S_contig27_8240_1) or (Ecto_sp6_S_contig23_7274_1) or (Ecto_sp6_S_contig29_8623_1) or (Ecto_sp6_S_contig58_14410_1)

assimilatory sulfate reduction II
1. ATP:sulfate adenylyltransferase (SULFATE-ADENYLYLTRANS-RXN)
   ATP + H+ + sulfate <-> adenosine 5'-phosphosulfate + diphosphate  (cytosol)
   Genes: (Ecto_sp6_S_contig29_8623_1 and Ecto_sp6_S_contig58_14410_1) or (Ecto_sp6_S_contig116_1759_1) or (Ecto_sp6_S_contig11_1349_1) or (Ecto_sp6_S_contig27_8240_1) or (Ecto_sp6_S_contig23_7274_1) or (Ecto_sp6_S_contig29_8623_1) or (Ecto_sp6_S_contig58_14410_1)
2. SULFITE-REDUCTASE-FERREDOXIN-RXN
   sulfite + 6 a reduced ferredoxin [iron-sulfur] cluster + 8 H+ -> hydrogen sulfide + 6 an oxidized ferredoxin [iron-sulfur] cluster + 3 H2O  (cytosol)
   Genes: Ecto_sp6_S_contig26_7968_1

sulfite oxidation II
1. sulfate adenylyltransferase (ADP) (SULFATE-ADENYLYLTRANSFERASE-ADP-RXN)
   adenosine 5'-phosphosulfate + phosphate -> sulfate + H+ + ADP  (cytosol)
   Genes: (Ecto_sp6_S_contig157_4340_1 and Ecto_sp6_S_contig45_12577_1) or (Ecto_sp6_S_contig147_3875_1)

sulfite oxidation IV
1. Sulfite:oxygen oxidoreductase (SULFITE-OXIDASE-RXN)
   sulfite + dioxygen + H2O -> hydrogen peroxide + sulfate  (cytosol)
   Genes: (Ecto_sp6_S_contig138_3369_1) or (Ecto_sp6_S_contig41_11958_1)

lactose and galactose degradation I
1. ATP:D-tagatose-6-phosphate 1-phosphotransferase (TAGAKIN-RXN)
   D-tagatofuranose 6-phosphate + ATP -> H+ + D-tagatofuranose 1,6-bisphosphate + ADP  (cytosol)
   Genes: Ecto_sp6_S_contig13_2651_1
2. D-Tagatose 1,6-bisphosphate triosephosphate lyase (TAGAALDOL-RXN)
   D-tagatofuranose 1,6-bisphosphate -> glycerone phosphate + D-glyceraldehyde 3-phosphate  (cytosol)
   Genes: Ecto_sp6_S_contig104_961_1

D-galactosamine and N-acetyl-D-galactosamine degradation
1. ATP:D-tagatose-6-phosphate 1-phosphotransferase (TAGAKIN-RXN)
   D-tagatofuranose 6-phosphate + ATP -> H+ + D-tagatofuranose 1,6-bisphosphate + ADP  (cytosol)
   Genes: Ecto_sp6_S_contig13_2651_1
2. D-Tagatose 1,6-bisphosphate triosephosphate lyase (TAGAALDOL-RXN)
   D-tagatofuranose 1,6-bisphosphate -> glycerone phosphate + D-glyceraldehyde 3-phosphate  (cytosol)
   Genes: Ecto_sp6_S_contig104_961_1

D-tagatose degradation
1. D-Tagatose 1,6-bisphosphate triosephosphate lyase (TAGAALDOL-RXN)
   D-tagatofuranose 1,6-bisphosphate -> glycerone phosphate + D-glyceraldehyde 3-phosphate  (cytosol)
   Genes: Ecto_sp6_S_contig104_961_1

galactitol degradation
1. ATP:D-tagatose-6-phosphate 1-phosphotransferase (TAGAKIN-RXN)
   D-tagatofuranose 6-phosphate + ATP -> H+ + D-tagatofuranose 1,6-bisphosphate + ADP  (cytosol)
   Genes: Ecto_sp6_S_contig13_2651_1
2. D-Tagatose 1,6-bisphosphate triosephosphate lyase (TAGAALDOL-RXN)
   D-tagatofuranose 1,6-bisphosphate -> glycerone phosphate + D-glyceraldehyde 3-phosphate  (cytosol)
   Genes: Ecto_sp6_S_contig104_961_1

N-acetyl-D-galactosamine degradation
1. ATP:D-tagatose-6-phosphate 1-phosphotransferase (TAGAKIN-RXN)
   D-tagatofuranose 6-phosphate + ATP -> H+ + D-tagatofuranose 1,6-bisphosphate + ADP  (cytosol)
   Genes: Ecto_sp6_S_contig13_2651_1
2. D-Tagatose 1,6-bisphosphate triosephosphate lyase (TAGAALDOL-RXN)
   D-tagatofuranose 1,6-bisphosphate -> glycerone phosphate + D-glyceraldehyde 3-phosphate  (cytosol)
   Genes: Ecto_sp6_S_contig104_961_1

lipid IVA biosynthesis
1. ATP:2,3,2',3'-tetrakis(3-hydroxytetradecanoyl)-D-glucosaminyl-beta- (TETRAACYLDISACC4KIN-RXN)
   lipid A disaccharide (E. coli) + ATP -> lipid IVA (E. coli) + ADP + H+  (cytosol)
   Genes: Ecto_sp6_S_contig51_13605_1

thiamine diphosphate biosynthesis IV (eukaryotes)
1. 2-Methyl-4-amino-5-hydroxymethylpyrimidine-diphosphate:4-methyl-5- (THI-P-SYN-RXN)
   4-methyl-5-(2-phosphooxyethyl)thiazole + 4-amino-2-methyl-5-(diphosphooxymethyl)pyrimidine + H+ -> thiamine phosphate + diphosphate  (cytosol)
   Genes: (Ecto_sp6_S_contig33_9891_1) or (Ecto_sp6_S_contig350_10492_1 and Ecto_sp6_S_contig9_18310_1)
2. ATP:thiamin pyrophosphotransferase (THIAMIN-PYROPHOSPHOKINASE-RXN)
   thiamine + ATP -> H+ + thiamine diphosphate + AMP  (cytosol)
   Genes: Ecto_sp6_S_contig16_4540_1

thiamine salvage II
1. ATP:4-methyl-5-(2-hydroxyethyl)-thiazole 2-phosphotransferase (THIAZOLSYN3-RXN)
   ATP + 5-(2-hydroxyethyl)-4-methylthiazole -> H+ + ADP + 4-methyl-5-(2-phosphooxyethyl)thiazole  (cytosol)
   Genes: Ecto_sp6_S_contig304_9326_1 and Ecto_sp6_S_contig39_11150_1
2. 2-Methyl-4-amino-5-hydroxymethylpyrimidine-diphosphate:4-methyl-5- (THI-P-SYN-RXN)
   4-methyl-5-(2-phosphooxyethyl)thiazole + 4-amino-2-methyl-5-(diphosphooxymethyl)pyrimidine + H+ -> thiamine phosphate + diphosphate  (cytosol)
   Genes: (Ecto_sp6_S_contig33_9891_1) or (Ecto_sp6_S_contig350_10492_1 and Ecto_sp6_S_contig9_18310_1)

thiamine salvage III
1. ATP:thiamin pyrophosphotransferase (THIAMIN-PYROPHOSPHOKINASE-RXN)
   thiamine + ATP -> H+ + thiamine diphosphate + AMP  (cytosol)
   Genes: Ecto_sp6_S_contig16_4540_1

thiamine triphosphate metabolism
1. Thiamin-triphosphate phosphohydrolase (THIAMIN-TRIPHOSPHATASE-RXN)
   H2O + thiamine triphosphate -> H+ + phosphate + thiamine diphosphate  (cytosol)
   Genes: Ecto_sp6_S_contig16_4572_1

acyl-CoA hydrolysis
1. acyl-CoA hydrolase (THIOESTER-RXN)
   a 2,3,4-saturated fatty acyl CoA + H2O -> a 2,3,4-saturated fatty acid + coenzyme A + H+  (cytosol)
   Genes: (Ecto_sp6_S_contig5_13268_1) or (Ecto_sp6_S_contig5_13265_1) or (Ecto_sp6_S_contig26_7888_1) or (Ecto_sp6_S_contig8_17016_1) or (Ecto_sp6_S_contig58_14377_1) or (Ecto_sp6_S_contig3_8827_1) or (Ecto_sp6_S_contig5_13269_1)

sulfur volatiles biosynthesis
1. thiol S-methyltransferase (THIOL-S-METHYLTRANSFERASE-RXN)
   S-adenosyl-L-methionine + a thiol -> S-adenosyl-L-homocysteine + a methyl thioether + H+  (cytosol)
   Genes: Ecto_sp6_S_contig92_18414_1

thioredoxin pathway
1. thioredoxin-disulfide reductase (THIOREDOXIN-REDUCT-NADPH-RXN)
   an oxidized thioredoxin + NADPH + H+ -> a reduced thioredoxin + NADP+  (cytosol)
   Genes: (Ecto_sp6_S_contig105_1008_1) or (Ecto_sp6_S_contig59_14508_1) or (Ecto_sp6_S_contig17_4798_1) or (Ecto_sp6_S_contig14_3602_1) or (Ecto_sp6_S_contig24_7402_1) or (Ecto_sp6_S_contig7_15966_1) or (Ecto_sp6_S_contig21_6616_1) or (Ecto_sp6_S_contig89_17946_1) or (Ecto_sp6_S_contig35_10381_1) or (Ecto_sp6_S_contig62_15088_1) or (Ecto_sp6_S_contig27_8167_1) or (Ecto_sp6_S_contig57_14277_1) or (Ecto_sp6_S_contig58_14387_1 and Ecto_sp6_S_contig343_10255_1) or (Ecto_sp6_S_contig48_12922_1) or (Ecto_sp6_S_contig1_261_1) or (Ecto_sp6_S_contig127_2512_1) or (Ecto_sp6_S_contig5_13220_1) or (Ecto_sp6_S_contig68_15692_1) or (Ecto_sp6_S_contig190_5616_1 and Ecto_sp6_S_contig131_2906_1) or (Ecto_sp6_S_contig78_16894_1) or (Ecto_sp6_S_contig70_16189_1) or (Ecto_sp6_S_contig17_4970_1) or (Ecto_sp6_S_contig2_5836_1) or (Ecto_sp6_S_contig23_7200_1) or (Ecto_sp6_S_contig35_10486_1) or (Ecto_sp6_S_contig19_5504_1) or (Ecto_sp6_S_contig26_7991_1) or (Ecto_sp6_S_contig58_14387_1 and Ecto_sp6_S_contig343_10255_1 and Ecto_sp6_S_contig3_9085_1) or (Ecto_sp6_S_contig138_3348_1) or (Ecto_sp6_S_contig3_9023_1) or (Ecto_sp6_S_contig68_15692_1 and Ecto_sp6_S_contig121_2278_1)

thiosulfate disproportionation IV (rhodanese)
1. thiosulfate sulfurtransferase (THIOSULFATE-SULFURTRANSFERASE-RXN)
   hydrogen cyanide + thiosulfate -> 2 H+ + sulfite + thiocyanate  (cytosol)
   Genes: (Ecto_sp6_S_contig55_14158_1) or (Ecto_sp6_S_contig21_6472_1) or (Ecto_sp6_S_contig69_15819_1) or (Ecto_sp6_S_contig55_14135_1) or (Ecto_sp6_S_contig23_7277_1) or (Ecto_sp6_S_contig11_1238_1) or (Ecto_sp6_S_contig10_488_1) or (Ecto_sp6_S_contig24_7404_1) or (Ecto_sp6_S_contig28_8436_1)

L-threonine degradation V
1. L-threonine ammonia-lyase (THREDEHYD-RXN)
   L-threonine -> 2-oxobutanoate + ammonium  (cytosol)
   Genes: (Ecto_sp6_S_contig52_13687_1) or (Ecto_sp6_S_contig299_8753_1 and Ecto_sp6_S_contig5_13129_1) or (Ecto_sp6_S_contig4_11290_1) or (Ecto_sp6_S_contig23_7261_1)

glycine biosynthesis IV
1. L-Threonine acetaldehyde-lyase (THREONINE-ALDOLASE-RXN)
   L-threonine <-> glycine + acetaldehyde  (cytosol)
   Genes: (Ecto_sp6_S_contig49_12974_1) or (Ecto_sp6_S_contig16_4445_1 and Ecto_sp6_S_contig260_8048_1) or (Ecto_sp6_S_contig49_12974_1 and Ecto_sp6_S_contig16_4445_1 and Ecto_sp6_S_contig260_8048_1)

L-threonine degradation IV
1. L-Threonine acetaldehyde-lyase (THREONINE-ALDOLASE-RXN)
   L-threonine <-> glycine + acetaldehyde  (cytosol)
   Genes: (Ecto_sp6_S_contig49_12974_1) or (Ecto_sp6_S_contig16_4445_1 and Ecto_sp6_S_contig260_8048_1) or (Ecto_sp6_S_contig49_12974_1 and Ecto_sp6_S_contig16_4445_1 and Ecto_sp6_S_contig260_8048_1)

nonaprenyl diphosphate biosynthesis I
1. All-trans-nonaprenyl-diphosphate synthase (TRANS-OCTAPRENYLTRANSTRANSFERASE-RXN)
   geranyl diphosphate + 7 3-methylbut-3-en-1-yl diphosphate -> all-trans-nonaprenyl diphosphate + 7 diphosphate  (cytosol)
   Genes: (Ecto_sp6_S_contig44_12314_1) or (Ecto_sp6_S_contig1_327_1)

hexaprenyl diphosphate biosynthesis
1. Hexaprenyl-pyrophosphate-synthase (TRANS-PENTAPRENYLTRANSFERASE-RXN)
   (2E,6E)-farnesyl diphosphate + 3 3-methylbut-3-en-1-yl diphosphate -> all-trans-hexaprenyl diphosphate + 3 diphosphate  (cytosol)
   Genes: (Ecto_sp6_S_contig6_14751_1) or (Ecto_sp6_S_contig44_12314_1)

oleandomycin activation/inactivation
1. ATP phosphohydrolase (steroid-exporting) (TRANS-RXN-220)
   ATP [cytosol] + glucosyl-oleandomycin [cytosol] + H2O [cytosol] -> ADP [cytosol] + glucosyl-oleandomycin [extracellular] + phosphate [cytosol] + H+ [cytosol]
   Genes: (Ecto_sp6_S_contig152_4227_1 and Ecto_sp6_S_contig203_6392_1) or (Ecto_sp6_S_contig152_4230_1) or (Ecto_sp6_S_contig11_1367_1) or (Ecto_sp6_S_contig35_10304_1) or (Ecto_sp6_S_contig3_9035_1)

trehalose biosynthesis I
1. UDPglucose:D-glucose-6-phosphate 1-alpha-D-glucosyltransferase (TREHALOSE6PSYN-RXN)
   UDP-α-D-glucose + D-glucopyranose 6-phosphate -> α,α-trehalose 6-phosphate + UDP + H+  (cytosol)
   Genes: (Ecto_sp6_S_contig49_13007_1) or (Ecto_sp6_S_contig17_4793_1) or (Ecto_sp6_S_contig49_13005_1) or (Ecto_sp6_S_contig152_4248_1) or (Ecto_sp6_S_contig6_14616_1) or (Ecto_sp6_S_contig16_4437_1) or (Ecto_sp6_S_contig28_8441_1) or (Ecto_sp6_S_contig8_17241_1) or (Ecto_sp6_S_contig16_4592_1) or (Ecto_sp6_S_contig2_5809_1) or (Ecto_sp6_S_contig49_13004_1) or (Ecto_sp6_S_contig49_13006_1) or (Ecto_sp6_S_contig2_5809_1 and Ecto_sp6_S_contig17_4793_1) or (Ecto_sp6_S_contig167_4745_1)
2. Trehalose-6-phosphate phosphohydrolase (TREHALOSEPHOSPHA-RXN)
   α,α-trehalose 6-phosphate + H2O -> α,α-trehalose + phosphate  (cytosol)
   Genes: (Ecto_sp6_S_contig2_5809_1 and Ecto_sp6_S_contig17_4793_1) or (Ecto_sp6_S_contig16_4592_1) or (Ecto_sp6_S_contig6_14616_1) or (Ecto_sp6_S_contig152_4248_1) or (Ecto_sp6_S_contig49_13005_1) or (Ecto_sp6_S_contig49_13007_1) or (Ecto_sp6_S_contig16_4437_1) or (Ecto_sp6_S_contig2_5809_1) or (Ecto_sp6_S_contig17_4793_1) or (Ecto_sp6_S_contig28_8441_1) or (Ecto_sp6_S_contig8_17241_1) or (Ecto_sp6_S_contig2_5808_1) or (Ecto_sp6_S_contig49_13004_1) or (Ecto_sp6_S_contig49_13006_1) or (Ecto_sp6_S_contig167_4745_1)

trehalose biosynthesis III
1. Trehalose-6-phosphate phosphohydrolase (TREHALOSEPHOSPHA-RXN)
   α,α-trehalose 6-phosphate + H2O -> α,α-trehalose + phosphate  (cytosol)
   Genes: (Ecto_sp6_S_contig2_5809_1 and Ecto_sp6_S_contig17_4793_1) or (Ecto_sp6_S_contig16_4592_1) or (Ecto_sp6_S_contig6_14616_1) or (Ecto_sp6_S_contig152_4248_1) or (Ecto_sp6_S_contig49_13005_1) or (Ecto_sp6_S_contig49_13007_1) or (Ecto_sp6_S_contig16_4437_1) or (Ecto_sp6_S_contig2_5809_1) or (Ecto_sp6_S_contig17_4793_1) or (Ecto_sp6_S_contig28_8441_1) or (Ecto_sp6_S_contig8_17241_1) or (Ecto_sp6_S_contig2_5808_1) or (Ecto_sp6_S_contig49_13004_1) or (Ecto_sp6_S_contig49_13006_1) or (Ecto_sp6_S_contig167_4745_1)

superpathway of hyoscyamine (atropine) and scopolamine biosynthesis
1. pseudotropine:NADP+ 3-oxidoreductase (TROPINE-DEHYDROGENASE-RXN)
   tropine + NADP+ <-> tropinone + NADPH + H+  (cytosol)
   Genes: (Ecto_sp6_S_contig8_17236_1 and Ecto_sp6_S_contig8_17237_1) or (Ecto_sp6_S_contig35_10450_1) or (Ecto_sp6_S_contig8_17236_1) or (Ecto_sp6_S_contig8_17237_1)

tropane alkaloids biosynthesis
1. pseudotropine:NADP+ 3-oxidoreductase (TROPINE-DEHYDROGENASE-RXN)
   tropine + NADP+ <-> tropinone + NADPH + H+  (cytosol)
   Genes: (Ecto_sp6_S_contig8_17236_1 and Ecto_sp6_S_contig8_17237_1) or (Ecto_sp6_S_contig35_10450_1) or (Ecto_sp6_S_contig8_17236_1) or (Ecto_sp6_S_contig8_17237_1)

calystegine biosynthesis
1. pseudotropine:NADP+ 3-oxidoreductase (TROPINONE-REDUCTASE-RXN)
   H+ + NADPH + tropinone -> NADP+ + pseudotropine  (cytosol)
   Genes: (Ecto_sp6_S_contig8_17236_1 and Ecto_sp6_S_contig8_17237_1) or (Ecto_sp6_S_contig8_17237_1) or (Ecto_sp6_S_contig8_17236_1)

L-tryptophan degradation IV (via indole-3-lactate)
1. L-Tryptophan:2-oxoglutarate aminotransferase (TRYPTOPHAN-AMINOTRANSFERASE-RXN)
   L-tryptophan + 2-oxoglutarate <-> (indol-3-yl)pyruvate + L-glutamate  (cytosol)
   Genes: (Ecto_sp6_S_contig57_14301_1) or (Ecto_sp6_S_contig5_13217_1) or (Ecto_sp6_S_contig94_18549_1)

L-tryptophan degradation VIII (to tryptophol)
1. L-Tryptophan:2-oxoglutarate aminotransferase (TRYPTOPHAN-AMINOTRANSFERASE-RXN)
   L-tryptophan + 2-oxoglutarate <-> (indol-3-yl)pyruvate + L-glutamate  (cytosol)
   Genes: (Ecto_sp6_S_contig57_14301_1) or (Ecto_sp6_S_contig5_13217_1) or (Ecto_sp6_S_contig94_18549_1)

indole-3-acetate biosynthesis VI (bacteria)
1. L-Tryptophan:2-oxoglutarate aminotransferase (TRYPTOPHAN-AMINOTRANSFERASE-RXN)
   L-tryptophan + 2-oxoglutarate <-> (indol-3-yl)pyruvate + L-glutamate  (cytosol)
   Genes: (Ecto_sp6_S_contig57_14301_1) or (Ecto_sp6_S_contig5_13217_1) or (Ecto_sp6_S_contig94_18549_1)

L-tryptophan degradation XIII (Stickland reaction)
1. L-Tryptophan:2-oxoglutarate aminotransferase (TRYPTOPHAN-AMINOTRANSFERASE-RXN)
   L-tryptophan + 2-oxoglutarate <-> (indol-3-yl)pyruvate + L-glutamate  (cytosol)
   Genes: (Ecto_sp6_S_contig57_14301_1) or (Ecto_sp6_S_contig5_13217_1) or (Ecto_sp6_S_contig94_18549_1)

atromentin biosynthesis
1. L-Tyrosine:2-oxoglutarate aminotransferase (TYROSINE-AMINOTRANSFERASE-RXN)
   L-tyrosine + 2-oxoglutarate <-> 3-(4-hydroxyphenyl)pyruvate + L-glutamate  (cytosol)
   Genes: (Ecto_sp6_S_contig5_13217_1) or (Ecto_sp6_S_contig57_14301_1) or (Ecto_sp6_S_contig12_2023_1) or (Ecto_sp6_S_contig94_18549_1) or (Ecto_sp6_S_contig38_10906_1) or (Ecto_sp6_S_contig16_4473_1)

L-tyrosine degradation II
1. L-Tyrosine:2-oxoglutarate aminotransferase (TYROSINE-AMINOTRANSFERASE-RXN)
   L-tyrosine + 2-oxoglutarate <-> 3-(4-hydroxyphenyl)pyruvate + L-glutamate  (cytosol)
   Genes: (Ecto_sp6_S_contig5_13217_1) or (Ecto_sp6_S_contig57_14301_1) or (Ecto_sp6_S_contig12_2023_1) or (Ecto_sp6_S_contig94_18549_1) or (Ecto_sp6_S_contig38_10906_1) or (Ecto_sp6_S_contig16_4473_1)

L-tyrosine degradation V (Stickland reaction)
1. L-Tyrosine:2-oxoglutarate aminotransferase (TYROSINE-AMINOTRANSFERASE-RXN)
   L-tyrosine + 2-oxoglutarate <-> 3-(4-hydroxyphenyl)pyruvate + L-glutamate  (cytosol)
   Genes: (Ecto_sp6_S_contig5_13217_1) or (Ecto_sp6_S_contig57_14301_1) or (Ecto_sp6_S_contig12_2023_1) or (Ecto_sp6_S_contig94_18549_1) or (Ecto_sp6_S_contig38_10906_1) or (Ecto_sp6_S_contig16_4473_1)

4-hydroxybenzoate biosynthesis I (eukaryotes)
1. L-Tyrosine:2-oxoglutarate aminotransferase (TYROSINE-AMINOTRANSFERASE-RXN)
   L-tyrosine + 2-oxoglutarate <-> 3-(4-hydroxyphenyl)pyruvate + L-glutamate  (cytosol)
   Genes: (Ecto_sp6_S_contig5_13217_1) or (Ecto_sp6_S_contig57_14301_1) or (Ecto_sp6_S_contig12_2023_1) or (Ecto_sp6_S_contig94_18549_1) or (Ecto_sp6_S_contig38_10906_1) or (Ecto_sp6_S_contig16_4473_1)

L-tyrosine degradation IV (to 4-methylphenol)
1. L-Tyrosine:2-oxoglutarate aminotransferase (TYROSINE-AMINOTRANSFERASE-RXN)
   L-tyrosine + 2-oxoglutarate <-> 3-(4-hydroxyphenyl)pyruvate + L-glutamate  (cytosol)
   Genes: (Ecto_sp6_S_contig5_13217_1) or (Ecto_sp6_S_contig57_14301_1) or (Ecto_sp6_S_contig12_2023_1) or (Ecto_sp6_S_contig94_18549_1) or (Ecto_sp6_S_contig38_10906_1) or (Ecto_sp6_S_contig16_4473_1)

4-hydroxyphenylpyruvate biosynthesis
1. L-Tyrosine:2-oxoglutarate aminotransferase (TYROSINE-AMINOTRANSFERASE-RXN)
   L-tyrosine + 2-oxoglutarate <-> 3-(4-hydroxyphenyl)pyruvate + L-glutamate  (cytosol)
   Genes: (Ecto_sp6_S_contig5_13217_1) or (Ecto_sp6_S_contig57_14301_1) or (Ecto_sp6_S_contig12_2023_1) or (Ecto_sp6_S_contig94_18549_1) or (Ecto_sp6_S_contig38_10906_1) or (Ecto_sp6_S_contig16_4473_1)

methanofuran biosynthesis
1. L-Tyrosine carboxy-lyase (TYROSINE-DECARBOXYLASE-RXN)
   L-tyrosine + H+ -> tyramine + CO2  (cytosol)
   Genes: (Ecto_sp6_S_contig39_11131_1) or (Ecto_sp6_S_contig107_1097_1) or (Ecto_sp6_S_contig31_9474_1) or (Ecto_sp6_S_contig4_11578_1)

Amaryllidacea alkaloids biosynthesis
1. L-Tyrosine carboxy-lyase (TYROSINE-DECARBOXYLASE-RXN)
   L-tyrosine + H+ -> tyramine + CO2  (cytosol)
   Genes: (Ecto_sp6_S_contig39_11131_1) or (Ecto_sp6_S_contig107_1097_1) or (Ecto_sp6_S_contig31_9474_1) or (Ecto_sp6_S_contig4_11578_1)

octopamine biosynthesis
1. L-Tyrosine carboxy-lyase (TYROSINE-DECARBOXYLASE-RXN)
   L-tyrosine + H+ -> tyramine + CO2  (cytosol)
   Genes: (Ecto_sp6_S_contig39_11131_1) or (Ecto_sp6_S_contig107_1097_1) or (Ecto_sp6_S_contig31_9474_1) or (Ecto_sp6_S_contig4_11578_1)

(S)-reticuline biosynthesis II
1. L-Tyrosine carboxy-lyase (TYROSINE-DECARBOXYLASE-RXN)
   L-tyrosine + H+ -> tyramine + CO2  (cytosol)
   Genes: (Ecto_sp6_S_contig39_11131_1) or (Ecto_sp6_S_contig107_1097_1) or (Ecto_sp6_S_contig31_9474_1) or (Ecto_sp6_S_contig4_11578_1)

hydroxycinnamic acid tyramine amides biosynthesis
1. L-Tyrosine carboxy-lyase (TYROSINE-DECARBOXYLASE-RXN)
   L-tyrosine + H+ -> tyramine + CO2  (cytosol)
   Genes: (Ecto_sp6_S_contig39_11131_1) or (Ecto_sp6_S_contig107_1097_1) or (Ecto_sp6_S_contig31_9474_1) or (Ecto_sp6_S_contig4_11578_1)

UDP-beta-L-arabinose biosynthesis I (from UDP-alpha-D-xylose)
1. UDP-arabinose 4-epimerase (UDP-ARABINOSE-4-EPIMERASE-RXN)
   UDP-β-L-arabinopyranose <-> UDP-α-D-xylose  (cytosol)
   Genes: (Ecto_sp6_S_contig90_18340_1) or (Ecto_sp6_S_contig98_18804_1)

UDP-beta-L-rhamnose biosynthesis
1. UDPglucose 4,6-hydro-lyase (UDP-GLUCOSE-46-DEHYDRATASE-RXN)
   UDP-α-D-glucose -> H2O + UDP-4-dehydro-6-deoxy-α-D-glucose  (cytosol)
   Genes: (Ecto_sp6_S_contig11_1310_1) or (Ecto_sp6_S_contig6_14623_1)

UDP-alpha-D-galacturonate biosynthesis I (from UDP-D-glucuronate)
1. UDPglucuronate 4-epimerase (UDP-GLUCURONATE-4-EPIMERASE-RXN)
   UDP-α-D-glucuronate <-> UDP-α-D-galacturonate  (cytosol)
   Genes: Ecto_sp6_S_contig32_9775_1

UDP-alpha-D-xylose biosynthesis
1. UDP-D-glucuronate carboxy-lyase (UDP-GLUCURONATE-DECARBOXYLASE-RXN)
   UDP-α-D-glucuronate + H+ -> UDP-α-D-xylose + CO2  (cytosol)
   Genes: (Ecto_sp6_S_contig4_11575_1) or (Ecto_sp6_S_contig100_730_1) or (Ecto_sp6_S_contig71_16307_1)

UDP-N-acetyl-D-galactosamine biosynthesis I
1. UDP-N-acetyl-D-glucosamine 4-epimerase (UDP-N-ACETYLGLUCOSAMINE-4-EPIMERASE-RXN)
   UDP-N-acetyl-α-D-glucosamine <-> UDP-N-acetyl-α-D-galactosamine  (cytosol)
   Genes: Ecto_sp6_S_contig98_18804_1

teichuronic acid biosynthesis (B. subtilis 168)
1. UDP-N-acetyl-D-glucosamine 4-epimerase (UDP-N-ACETYLGLUCOSAMINE-4-EPIMERASE-RXN)
   UDP-N-acetyl-α-D-glucosamine <-> UDP-N-acetyl-α-D-galactosamine  (cytosol)
   Genes: Ecto_sp6_S_contig98_18804_1
2. UDPglucose:NAD+ oxidoreductase (UGD-RXN)
   UDP-α-D-glucose + H2O + 2 NAD+ -> UDP-α-D-glucuronate + 2 NADH + 3 H+  (cytosol)
   Genes: (Ecto_sp6_S_contig21_6625_1) or (Ecto_sp6_S_contig8_17211_1 and Ecto_sp6_S_contig8_17201_1) or (Ecto_sp6_S_contig18_5242_1) or (Ecto_sp6_S_contig8_17211_1) or (Ecto_sp6_S_contig8_17201_1)

poly(glycerol phosphate) wall teichoic acid biosynthesis
1. UDP-N-acetylglucosamine 2-epimerase (UDPGLCNACEPIM-RXN)
   UDP-N-acetyl-α-D-glucosamine <-> UDP-N-acetyl-α-D-mannosamine  (cytosol)
   Genes: Ecto_sp6_S_contig19_5569_1

UDP-N-acetyl-alpha-D-mannosaminouronate biosynthesis
1. UDP-N-acetylglucosamine 2-epimerase (UDPGLCNACEPIM-RXN)
   UDP-N-acetyl-α-D-glucosamine <-> UDP-N-acetyl-α-D-mannosamine  (cytosol)
   Genes: Ecto_sp6_S_contig19_5569_1
2. UDPMANNACADEHYDROG-RXN
   2 NAD+ + UDP-N-acetyl-α-D-mannosamine + H2O -> UDP-N-acetyl-α-D-mannosaminuronate + 2 NADH + 3 H+  (cytosol)
   Genes: Ecto_sp6_S_contig133_3104_1

Escherichia coli serotype O:85/Salmonella enterica serotype O:17 O antigen biosynthesis
1. UDP-N-acetylglucosamine 2-epimerase (UDPGLCNACEPIM-RXN)
   UDP-N-acetyl-α-D-glucosamine <-> UDP-N-acetyl-α-D-mannosamine  (cytosol)
   Genes: Ecto_sp6_S_contig19_5569_1

Escherichia coli serotype O:1B/Salmonella enterica serotype O:42 O antigen biosynthesis
1. UDP-N-acetylglucosamine 2-epimerase (UDPGLCNACEPIM-RXN)
   UDP-N-acetyl-α-D-glucosamine <-> UDP-N-acetyl-α-D-mannosamine  (cytosol)
   Genes: Ecto_sp6_S_contig19_5569_1

poly(3-O-beta-D-glucopyranosyl-N-acetylgalactosamine 1-phosphate) wall teichoic acid biosynthesis
1. UDP-N-acetylglucosamine 2-epimerase (UDPGLCNACEPIM-RXN)
   UDP-N-acetyl-α-D-glucosamine <-> UDP-N-acetyl-α-D-mannosamine  (cytosol)
   Genes: Ecto_sp6_S_contig19_5569_1

Salmonella enterica serotype O:54 O antigen biosynthesis
1. UDP-N-acetylglucosamine 2-epimerase (UDPGLCNACEPIM-RXN)
   UDP-N-acetyl-α-D-glucosamine <-> UDP-N-acetyl-α-D-mannosamine  (cytosol)
   Genes: Ecto_sp6_S_contig19_5569_1

mycolyl-arabinogalactan-peptidoglycan complex biosynthesis
1. UDPglucose 4-epimerase (UDPGLUCEPIM-RXN)
   UDP-α-D-glucose <-> UDP-α-D-galactose  (cytosol)
   Genes: (Ecto_sp6_S_contig90_18340_1) or (Ecto_sp6_S_contig98_18804_1) or (Ecto_sp6_S_contig49_13054_1)

colanic acid building blocks biosynthesis
1. UDPglucose 4-epimerase (UDPGLUCEPIM-RXN)
   UDP-α-D-glucose <-> UDP-α-D-galactose  (cytosol)
   Genes: (Ecto_sp6_S_contig90_18340_1) or (Ecto_sp6_S_contig98_18804_1) or (Ecto_sp6_S_contig49_13054_1)

superpathway of UDP-glucose-derived O-antigen building blocks biosynthesis
1. UDPglucose 4-epimerase (UDPGLUCEPIM-RXN)
   UDP-α-D-glucose <-> UDP-α-D-galactose  (cytosol)
   Genes: (Ecto_sp6_S_contig90_18340_1) or (Ecto_sp6_S_contig98_18804_1) or (Ecto_sp6_S_contig49_13054_1)

UDP-alpha-D-galactose biosynthesis
1. UDPglucose 4-epimerase (UDPGLUCEPIM-RXN)
   UDP-α-D-glucose <-> UDP-α-D-galactose  (cytosol)
   Genes: (Ecto_sp6_S_contig90_18340_1) or (Ecto_sp6_S_contig98_18804_1) or (Ecto_sp6_S_contig49_13054_1)

UDP-N-acetylmuramoyl-pentapeptide biosynthesis III (meso-diaminopimelate containing)
1. Phosphoenolpyruvate:UDP-N-acetyl-D-glucosamine (UDPNACETYLGLUCOSAMENOLPYRTRANS-RXN)
   UDP-N-acetyl-α-D-glucosamine + phosphoenolpyruvate -> UDP-N-acetyl-α-D-glucosamine-enolpyruvate + phosphate  (cytosol)
   Genes: Ecto_sp6_S_contig74_16539_1

UDP-N-acetylmuramoyl-pentapeptide biosynthesis II (lysine-containing)
1. Phosphoenolpyruvate:UDP-N-acetyl-D-glucosamine (UDPNACETYLGLUCOSAMENOLPYRTRANS-RXN)
   UDP-N-acetyl-α-D-glucosamine + phosphoenolpyruvate -> UDP-N-acetyl-α-D-glucosamine-enolpyruvate + phosphate  (cytosol)
   Genes: Ecto_sp6_S_contig74_16539_1

UDP-N-acetylmuramoyl-pentapeptide biosynthesis I (meso-diaminopimelate containing)
1. Phosphoenolpyruvate:UDP-N-acetyl-D-glucosamine (UDPNACETYLGLUCOSAMENOLPYRTRANS-RXN)
   UDP-N-acetyl-α-D-glucosamine + phosphoenolpyruvate -> UDP-N-acetyl-α-D-glucosamine-enolpyruvate + phosphate  (cytosol)
   Genes: Ecto_sp6_S_contig74_16539_1

UDP-alpha-D-glucuronate biosynthesis (from UDP-glucose)
1. UDPglucose:NAD+ oxidoreductase (UGD-RXN)
   UDP-α-D-glucose + H2O + 2 NAD+ -> UDP-α-D-glucuronate + 2 NADH + 3 H+  (cytosol)
   Genes: (Ecto_sp6_S_contig21_6625_1) or (Ecto_sp6_S_contig8_17211_1 and Ecto_sp6_S_contig8_17201_1) or (Ecto_sp6_S_contig18_5242_1) or (Ecto_sp6_S_contig8_17211_1) or (Ecto_sp6_S_contig8_17201_1)

pyrimidine nucleobases salvage I
1. UMP:pyrophosphate phosphoribosyltransferase (URACIL-PRIBOSYLTRANS-RXN)
   5-phospho-α-D-ribose 1-diphosphate + uracil -> diphosphate + UMP  (cytosol)
   Genes: (Ecto_sp6_S_contig5_13241_1) or (Ecto_sp6_S_contig47_12815_1) or (Ecto_sp6_S_contig21_6520_1) or (Ecto_sp6_S_contig8_17214_1)

urea degradation II
1. Urea amidohydrolase (UREASE-RXN)
   2 H+ + urea + H2O <-> 2 ammonium + CO2  (cytosol)
   Genes: Ecto_sp6_S_contig11_1370_1

D-arabitol degradation
1. ATP:D-xylulose 5-phosphotransferase (XYLULOKIN-RXN)
   D-xylulose + ATP -> H+ + D-xylulose 5-phosphate + ADP  (cytosol)
   Genes: (Ecto_sp6_S_contig170_4994_1 and Ecto_sp6_S_contig25_7791_1) or (Ecto_sp6_S_contig25_7791_1) or (Ecto_sp6_S_contig170_4994_1) or (Ecto_sp6_S_contig6_14601_1)

D-xylose degradation I
1. ATP:D-xylulose 5-phosphotransferase (XYLULOKIN-RXN)
   D-xylulose + ATP -> H+ + D-xylulose 5-phosphate + ADP  (cytosol)
   Genes: (Ecto_sp6_S_contig170_4994_1 and Ecto_sp6_S_contig25_7791_1) or (Ecto_sp6_S_contig25_7791_1) or (Ecto_sp6_S_contig170_4994_1) or (Ecto_sp6_S_contig6_14601_1)